One subsystem of target_model_Cluster23_nrps (kaist-sbml/gem), a genome-scale metabolic model of an organism or community that the file does not name: 6 reactions and 10 genes.

reaction | equation | compartment | EC | gene rule | PMID
Dextrin 6-alpha-D-glucanohydrolase | H2O <=> alpha-D-glucose + Starch | cytoplasm | - | SAP1_RS00950 or SAP1_RS33180 or SAP1_RS33525 or SAP1_RS10215 | -
protein-Npi-phospho-L-histidine:sugar phosphotransferase | Sucrose + Protein <=> Protein + sucrose 6(F)-phosphate(2-) | cytoplasm | - | SAP1_RS20335 | -
protein-N(pi)-phosphohistidine:maltose 6'-phosphotransferase | Maltose + Protein <=> maltose 6'-phosphate(2-) + Protein | cytoplasm | - | SAP1_RS20335 | -
rxn11965 | Protein + Trehalose <=> Protein + alpha,alpha'-Trehalose 6-phosphate | cytoplasm | - | SAP1_RS20335 | -
1,4-(1,3;1,4)-beta-D-glucan 4-glucanohydrolase | H2O <=> Cellobiose + Cellulose | cytoplasm | - | SAP1_RS35530 or SAP1_RS26985 or SAP1_RS09815 or SAP1_RS09810 | -
D-xylose xylohydrolase | H2O <=> 1,4-beta-D-Xylan + D-Xylose | cytoplasm | - | SAP1_RS07760 | -

Subsystem: Starch and sucrose metabolism